# D-Amino acid metabolism - Serratia plymuthica 4Rx13
KEGG pathway srl00470
Organism: Serratia plymuthica 4Rx13 (Prokaryotes > Bacteria > Enterobacteria > Serratia)
Genes are placed on KEGG's reference pathway by orthology. The organism may not use every step.
Class: Metabolism > Metabolism of other amino acids

Hydroxyproline degradation, trans-4-hydroxy-L-proline => 2-oxoglutarate (module M00948, complete in this genome)
1) Hydroxyproline <=> cis-4-Hydroxy-D-proline (R03296, EC 5.1.1.8). Catalysed by 4-hydroxyproline epimerase: SOD_c16660.
2) cis-4-Hydroxy-D-proline => 1-Pyrroline-4-hydroxy-2-carboxylate. cis-4-Hydroxy-D-proline + Acceptor <=> 1-Pyrroline-4-hydroxy-2-carboxylate + Reduced acceptor (R11428, EC 1.5.99.-). Catalysed by D-hydroxyproline dehydrogenase subunit beta: SOD_c16670; D-hydroxyproline dehydrogenase subunit alpha: hcnB (SOD_c16690); D-hydroxyproline dehydrogenase subunit gamma: SOD_c16680.
3) 1-Pyrroline-4-hydroxy-2-carboxylate => 2,5-Dioxopentanoate. 1-Pyrroline-4-hydroxy-2-carboxylate + H2O <=> 2,5-Dioxopentanoate + Ammonia (R02280, EC 3.5.4.22). Catalysed by 1-pyrroline-4-hydroxy-2-carboxylate deaminase: dapA1 (SOD_c16640).
4) 2,5-Dioxopentanoate => 2-Oxoglutarate. 2,5-Dioxopentanoate + NADP+ + H2O <=> 2-Oxoglutarate + NADPH + H+ (R00264, EC 1.2.1.26). Catalysed by 2,5-dioxopentanoate dehydrogenase: aldH (SOD_c16630).

Further reactions
L-Arginine <=> D-Arginine (R00567, EC 5.1.1.10). Catalysed by amino-acid racemase: ygeA (SOD_c33240).
L-Alanine <=> D-Alanine (R00401, EC 5.1.1.1). Catalysed by alanine racemase: dadX (SOD_c25860), alr (SOD_c42590).
D-Alanine => D-Alanyl-D-alanine. ATP + 2 D-Alanine <=> ADP + Orthophosphate + D-Alanyl-D-alanine (R01150, EC 6.3.2.4). Catalysed by D-alanine-D-alanine ligase: ddl (SOD_c06290), ddlA (SOD_c12510).
L-Glutamine <=> D-Glutamine (R00579, EC 5.1.1.10). Catalysed by amino-acid racemase: ygeA.
D-Glutamine => D-Glutamate. D-Glutamine + H2O <=> D-Glutamate + Ammonia (R01579, EC 3.5.1.2). Catalysed by glutaminase: glsA (SOD_c39880).
D-Glutamate => UDP-N-acetylmuramoyl-L-alanyl-D-glutamate. ATP + UDP-N-acetylmuramoyl-L-alanine + D-Glutamate <=> ADP + Orthophosphate + UDP-N-acetylmuramoyl-L-alanyl-D-glutamate (R02783, EC 6.3.2.9). Catalysed by UDP-N-acetylmuramoylalanine--D-glutamate ligase: murD (SOD_c06250).
N-Acetyl-D-glutamate <=> N-Acetyl-L-glutamate (R13097, EC 5.1.1.25). Catalysed by L-Ala-D/L-Glu epimerase / N-acetyl-D-glutamate racemase: ycjG (SOD_c24700).
L-Glutamate <=> D-Glutamate (R00260, EC 5.1.1.3). Catalysed by glutamate racemase: murI (SOD_c45780).
L-Serine <=> D-Serine (R00589, EC 5.1.1.10). Catalysed by amino-acid racemase: ygeA.
D-Serine <=> Pyruvate. D-Serine <=> Pyruvate + Ammonia (R00221, EC 4.3.1.18). Catalysed by D-serine dehydratase: dsdA (SOD_c23640).
L-Ornithine <=> D-Ornithine (R00672, EC 5.1.1.10). Catalysed by amino-acid racemase: ygeA.
D-Phenylalanine => Phenylpyruvate. D-Phenylalanine + H2O + Quinone <=> Phenylpyruvate + Ammonia + Hydroquinone (R01374, EC 1.4.5.1). Catalysed by D-amino-acid dehydrogenase: dadA (SOD_c25870).
L-Cysteine <=> D-Cysteine (R00903, EC 5.1.1.10). Catalysed by amino-acid racemase: ygeA.
D-Cysteine => Pyruvate. D-Cysteine + H2O <=> Hydrogen sulfide + Ammonia + Pyruvate (R01874, EC 4.4.1.15). Catalysed by D-cysteine desulfhydrase: dcyD (SOD_c27610).
LL-2,6-Diaminoheptanedioate <=> meso-2,6-Diaminoheptanedioate (R02735, EC 5.1.1.7). Catalysed by diaminopimelate epimerase: dapF (SOD_c01410), dapF1 (SOD_c12810).
meso-2,6-Diaminoheptanedioate => L-Lysine. meso-2,6-Diaminoheptanedioate <=> L-Lysine + CO2 (R00451, EC 4.1.1.20). Catalysed by diaminopimelate decarboxylase: lysA (SOD_c38010).
L-Lysine <=> D-Lysine (R00460, EC 5.1.1.10). Catalysed by amino-acid racemase: ygeA.

Modules complete in this genome
Hydroxyproline degradation, trans-4-hydroxy-L-proline => 2-oxoglutarate (M00948)
